results_no_weight_file (opencobra/cobratoolbox): lactose degradation II
Organism: Escherichia coli str. K-12 substr. MG1655
6 reactions.
The model file names no subsystems; reactions are grouped by the subsystem or pathway that their identifiers have in BiGG, VMH, KEGG or MetaCyc, so a group may be only a fragment of its pathway.

1. 3-Ketolactose galactohydrolase (R04783)
   H2O + 3-Ketolactose <-> beta-D-Glucose + 3-Keto-beta-D-galactose  (cytosol)

2. 3-Ketolactose galactohydrolase (R06144)
   H2O + 3-Ketolactose <-> beta-D-Glucose + 3-Keto-beta-D-galactose  (cytosol)

3. 3-Ketolactose galactohydrolase (R04783_e)
   H2O + 3-Ketolactose <-> beta-D-Glucose + 3-Keto-beta-D-galactose  (extracellular space)

4. 3-Ketolactose galactohydrolase (R06144_e)
   H2O + 3-Ketolactose <-> beta-D-Glucose + 3-Keto-beta-D-galactose  (extracellular space)

5. 3-Ketolactose galactohydrolase (R04783_p)
   H2O + 3-Ketolactose <-> beta-D-Glucose + 3-Keto-beta-D-galactose  (periplasm)

6. 3-Ketolactose galactohydrolase (R06144_p)
   H2O + 3-Ketolactose <-> beta-D-Glucose + 3-Keto-beta-D-galactose  (periplasm)